# Cardiolipin Biosynthesis CL(11:0/16:0/17:0/a-21:0) (PW186361)

Organism: Homo sapiens
Category: Metabolic

## Summary
Cardiolipin (CL) is an important component of the inner mitochondrial membrane where it constitutes about 20% of the total lipid composition. It is essential for the optimal function of numerous enzymes that are involved in mitochondrial energy metabolism (Wikipedia). Cardiolipin biosynthesis occurs mainly in the mitochondria, but there also exists an alternative synthesis route for CDP-diacylglycerol that takes place in the endoplasmic reticulum. This second route may supplement this pathway. All membrane-localized enzymes are coloured dark green in the image. First, dihydroxyacetone phosphate (or glycerone phosphate) from glycolysis is used by the cytosolic enzyme glycerol-3-phosphate dehydrogenase [NAD(+)] to synthesize sn-glycerol 3-phosphate. Second, the mitochondrial outer membrane enzyme glycerol-3-phosphate acyltransferase esterifies an acyl-group to the sn-1 position of sn-glycerol 3-phosphate to form 1-acyl-sn-glycerol 3-phosphate (lysophosphatidic acid or LPA). Third, the enzyme 1-acyl-sn-glycerol-3-phosphate acyltransferase converts LPA into phosphatidic acid (PA or 1,2-diacyl-sn-glycerol 3-phosphate) by esterifying an acyl-group to the sn-2 position of the glycerol backbone. PA is then transferred to the inner mitochondrial membrane to continue cardiolipin synthesis. Fourth, magnesium-dependent phosphatidate cytidylyltransferase catalyzes the conversion of PA into CDP-diacylglycerol. Fifth, CDP-diacylglycerol--glycerol-3-phosphate 3-phosphatidyltransferase synthesizes phosphatidylglycerophosphate (PGP). Sixth, phosphatidylglycerophosphatase and protein-tyrosine phosphatase dephosphorylates PGP to form phosphatidylglycerol (PG). Last, cardiolipin synthase catalyzes the synthesis of cardiolipin by transferring a phosphatidyl group from a second CDP-diacylglycerol to PG. It requires a divalent metal cation cofactor.

## References
PMID 16678169, PMID 21173190, PMID 22409430, PMID 18238778